# Carbon fixation pathways in prokaryotes - Escherichia coli O139:H28 E24377A (ETEC)
KEGG pathway ecw00720
Organism: Escherichia coli O139:H28 E24377A (ETEC) (Prokaryotes > Bacteria > Enterobacteria > Escherichia)
The steps and any description are KEGG's general ones. This genome's genes are matched to them by orthology.
Class: Metabolism > Energy metabolism

Carbon fixation is an important pathway for autotrophs living in various environments. Plants and cyanobacteria fix CO2 as organic compounds using solar energy mainly by the reductive pentose phosphate cycle (also called Calvin cycle, Calvin-Benson cycle, or Calvin-Benson-Bassham cycle). There are, at least, five additional carbon fixation pathways known to exist in autotrophic bacteria and archaea, which differ in reducing compounds, energy source, and oxygen sensitivity of enzymes. (i) The reductive citric acid cycle (Arnon-Buchanan cycle) is found in microaerophiles and anaerobes, such as green sulfur bacteria. In one complete turn of this cycle, four molecules of CO2 are fixed by the enzymes that are sensitive to oxygen, resulting in the production of one molecule of oxaloacetate, which is itself an intermediate of the cycle. (ii) The reductive acetyl-CoA pathway (Wood-Ljungdahl pathway) is found in strictly anaerobic bacteria and archaea (Proteobacteria, Planctomycetes, Spirochaetes, and Euryarchaeota), some of which are methane-forming. A bifunctional enzyme, carbon monoxide dehydrogenase/acetyl-CoA synthase, catalyzes the reactions from CO2 to CO and from CO2 to a methyl group, and then to generate acetyl-CoA. (iii) The 3-hydroxypropionate bicycle is found in some green non-sulphur bacteria of the family Chloroflexaceae. In one complete turn of this bicycle, three molecules of bicarbonate are converted into one molecule of pyruvate. In addition, this bicycle provides the secondary benefit of useful intermediates for biosynthesis: acetyl-CoA, glyoxylate, and succinyl-CoA. (iv) The hydroxypropionate-hydroxybutyrate cycle is found in aerobic Crenarchaeota, Acidianus, Metallosphaera, and Sulfolobales. Some of the intermediates and the carboxylation reactions are the same as in the 3-hydroxypropionate bicycle. One complete turn of this cycle generates two molecules of acetyl-CoA, one of which is reutilized in the the cycle and the other is removed for cell material biosynthesis. (v) The dicarboxylate-hydroxybutyrate cycle was named after its intermediates: succinate (a kind of dicarboxylate) and hydroxybutyrate. This cycle has been found only in Ignicoccus hospitals, a strictly anaerobic hyperthermophilic archaea. Recent genome study suggests that this cycle may exist in Desulfurococcales (to which Ignicoccus belongs) and Thermoproteales (a taxon close to the origin of archaea). The first half of the cycle, from acetyl-CoA to succinate-CoA, corresponds to the reductive citric acid cycle and the latter half of the cycle, from succinate-CoA to two molecules of acetyl-CoA, corresponds to the hydroxypropionate-hydroxybutyrate cycle.

Phosphate acetyltransferase-acetate kinase pathway, acetyl-CoA => acetate (module M00579, complete in this genome):
(1) Acetyl-CoA <=> Acetyl phosphate. Acetyl-CoA + Orthophosphate <=> CoA + Acetyl phosphate (R00230, EC 2.3.1.8). Catalysed by phosphate acetyltransferase: EcE24377A_2591.
(2) Acetyl phosphate <=> Acetate. ATP + Acetate <=> ADP + Acetyl phosphate (R00315, EC 2.7.2.1). Catalysed by acetate kinase: ackA (EcE24377A_2590).

Reductive citrate cycle (Arnon-Buchanan cycle) (module M00173, partly present):
(1) Acetyl-CoA => Pyruvate. 2 Reduced ferredoxin + Acetyl-CoA + CO2 + 2 H+ <=> 2 Oxidized ferredoxin + Pyruvate + CoA (R01196, EC 1.2.7.1). Catalysed by pyruvate-ferredoxin/flavodoxin oxidoreductase: ydbK (EcE24377A_1561). Alternatively: Pyruvate + CoA + Oxidized flavodoxin <=> Acetyl-CoA + CO2 + Reduced flavodoxin (R10866, EC 1.2.8.1). Catalysed by pyruvate-ferredoxin/flavodoxin oxidoreductase: ydbK.
(2) Pyruvate => Phosphoenolpyruvate. ATP + Pyruvate + H2O <=> AMP + Phosphoenolpyruvate + Orthophosphate (R00199, EC 2.7.9.2). Catalysed by pyruvate, water dikinase: ppsA (EcE24377A_1919).
(3) Phosphoenolpyruvate => Oxaloacetate. Orthophosphate + Oxaloacetate <=> H2O + Phosphoenolpyruvate + CO2 (R00345, EC 4.1.1.31). Catalysed by phosphoenolpyruvate carboxylase: ppc (EcE24377A_4495).
(4) Oxaloacetate => (S)-Malate. (S)-Malate + NAD+ <=> Oxaloacetate + NADH + H+ (R00342, EC 1.1.1.37). Catalysed by malate dehydrogenase: mdh (EcE24377A_3719).
(5) (S)-Malate <=> Fumarate. (S)-Malate <=> Fumarate + H2O (R01082, EC 4.2.1.2). Catalysed by fumarate hydratase D: EcE24377A_1891; fumarate hydratase, class I: fumA (EcE24377A_1820), fumB (EcE24377A_4676); fumarate hydratase, class II: fumC (EcE24377A_1818); fumarate hydratase E: EcE24377A_3264.
(6) Fumarate <=> Succinate. Quinone + Succinate <=> Hydroquinone + Fumarate (R02164, EC 1.3.5.1). Catalysed by succinate dehydrogenase flavoprotein subunit: sdhA (EcE24377A_0750); succinate dehydrogenase iron-sulfur subunit: sdhB (EcE24377A_0751); succinate dehydrogenase cytochrome b subunit: sdhC (EcE24377A_0748); succinate dehydrogenase membrane anchor subunit: sdhD (EcE24377A_0749); succinate dehydrogenase flavoprotein subunit: frdA (EcE24377A_4713); succinate dehydrogenase iron-sulfur subunit: frdB (EcE24377A_4712); succinate dehydrogenase subunit C: frdC (EcE24377A_4711); succinate dehydrogenase subunit D: frdD (EcE24377A_4710).
(7) Succinate => Succinyl-CoA. ATP + Succinate + CoA <=> ADP + Orthophosphate + Succinyl-CoA (R00405, EC 6.2.1.5). Catalysed by succinyl-CoA synthetase alpha subunit: sucD (EcE24377A_0755); succinyl-CoA synthetase beta subunit: sucC (EcE24377A_0754).
(8) Succinyl-CoA => 2-Oxoglutarate. Reaction R01197. No gene is listed for this step.
(9) 2-Oxoglutarate => Isocitrate. Isocitrate + NADP+ <=> 2-Oxoglutarate + CO2 + NADPH + H+ (R00267, EC 1.1.1.42). Catalysed by isocitrate dehydrogenase: icd (EcE24377A_1299).
(10) Isocitrate => cis-Aconitate. Isocitrate <=> cis-Aconitate + H2O (R01900, EC 4.2.1.3). Catalysed by aconitate hydratase 2 / 2-methylisocitrate dehydratase: acnB (EcE24377A_0120); aconitate hydratase A / 2-methylisocitrate dehydratase: acnA (EcE24377A_1478).
(11) cis-Aconitate => Citrate. Citrate <=> cis-Aconitate + H2O (R01325, EC 4.2.1.3). Catalysed by aconitate hydratase 2 / 2-methylisocitrate dehydratase: acnB; aconitate hydratase A / 2-methylisocitrate dehydratase: acnA.
(12) Citrate => (3S)-Citryl-CoA. Reaction R01322. No gene is listed for this step.
(13) (3S)-Citryl-CoA => Oxaloacetate + Acetyl-CoA. Reaction R00354. No gene is listed for this step.

Further reactions:
Acetyl-CoA => Malonyl-CoA. ATP + Acetyl-CoA + HCO3- <=> ADP + Orthophosphate + Malonyl-CoA (R00742, EC 6.4.1.2). Catalysed by acetyl-CoA carboxylase, biotin carboxylase subunit: accC (EcE24377A_3740); acetyl-CoA carboxylase carboxyl transferase subunit alpha: accA (EcE24377A_0189); acetyl-CoA carboxylase carboxyl transferase subunit beta: accD (EcE24377A_2610); acetyl-CoA carboxylase biotin carboxyl carrier protein: accB (EcE24377A_3739).
(R)-Methylmalonyl-CoA <=> Succinyl-CoA (R00833, EC 5.4.99.2). Catalysed by methylmalonyl-CoA mutase: msm (EcE24377A_3244).
Acetoacetyl-CoA => Acetyl-CoA. 2 Acetyl-CoA <=> CoA + Acetoacetyl-CoA (R00238, EC 2.3.1.9). Catalysed by acetyl-CoA C-acetyltransferase: EcE24377A_1668, EcE24377A_3166.
CO2 => Formate. CO2 + Hydrogen <=> Formate (R12754, EC 1.17.98.5). Catalysed by formate dehydrogenase (hydrogenase) / hydrogen-dependent carbon dioxide reductase: fdhF (EcE24377A_4635).
10-Formyltetrahydrofolate => 5,10-Methenyltetrahydrofolate. 5,10-Methenyltetrahydrofolate + H2O <=> 10-Formyltetrahydrofolate + H+ (R01655, EC 3.5.4.9). Catalysed by methylenetetrahydrofolate dehydrogenase (NADP+) / methenyltetrahydrofolate cyclohydrolase: folD (EcE24377A_0570).
5,10-Methenyltetrahydrofolate => 5,10-Methylenetetrahydrofolate. 5,10-Methylenetetrahydrofolate + NADP+ <=> 5,10-Methenyltetrahydrofolate + NADPH (R01220, EC 1.5.1.5). Catalysed by methylenetetrahydrofolate dehydrogenase (NADP+) / methenyltetrahydrofolate cyclohydrolase: folD.
5,10-Methylenetetrahydrofolate => 5-Methyltetrahydrofolate. 5-Methyltetrahydrofolate + NAD+ <=> 5,10-Methylenetetrahydrofolate + NADH + H+ (R07168, EC 1.5.1.54). Catalysed by methylenetetrahydrofolate reductase (NADH): metF (EcE24377A_4481).
Acetate => Acetyl-CoA. ATP + Acetate + CoA <=> AMP + Diphosphate + Acetyl-CoA (R00235, EC 6.2.1.1). Catalysed by acetyl-CoA synthetase: acsA (EcE24377A_4625).

Modules complete in this genome:
Phosphate acetyltransferase-acetate kinase pathway, acetyl-CoA => acetate (M00579)
